Pathway: Metabolic pathways - Abrus precatorius (Indian licorice) (part 1 of 14)
KEGG pathway aprc01100
Organism: Abrus precatorius (Indian licorice) (Eukaryotes > Plants > Eudicots > Pea family)
Projected from a reference pathway through KEGG orthologs, so not all of it need apply to this organism.
Class: Pathway map

Fatty acid biosynthesis, elongation (module M00083, complete in this genome):
Step 1: Acetyl-[acyl-carrier protein] + Malonyl-[acyl-carrier protein] <=> Acetoacetyl-[acp]. Acetyl-[acyl-carrier protein] + Malonyl-[acyl-carrier protein] <=> Acetoacetyl-[acp] + CO2 + Acyl-carrier protein (R04355, EC 2.3.1.179). Catalysed by 3-oxoacyl-[acyl-carrier-protein] synthase II: 113855062, 113857741, 113872861, 113874892.
Step 2: Acetoacetyl-[acp] <=> (3R)-3-Hydroxybutanoyl-[acyl-carrier protein]. (3R)-3-Hydroxybutanoyl-[acyl-carrier protein] + NADP+ <=> Acetoacetyl-[acp] + NADPH + H+ (R04533, EC 1.1.1.100). Catalysed by 3-oxoacyl-[acyl-carrier protein] reductase: 113848948, 113855842, 113862884, 113867850, 113869358.
Step 3: (3R)-3-Hydroxybutanoyl-[acyl-carrier protein] <=> But-2-enoyl-[acyl-carrier protein]. (3R)-3-Hydroxybutanoyl-[acyl-carrier protein] <=> But-2-enoyl-[acyl-carrier protein] + H2O (R04428, EC 4.2.1.59). Catalysed by 3-hydroxyacyl-[acyl-carrier-protein] dehydratase: 113845955, 113857463.
Step 4: But-2-enoyl-[acyl-carrier protein] <=> Butyryl-[acp]. Butyryl-[acp] + NAD+ <=> But-2-enoyl-[acyl-carrier protein] + NADH + H+ (R04429, EC 1.3.1.9). Catalysed by enoyl-[acyl-carrier protein] reductase I: 113849776, 113864978. Alternatively: Butyryl-[acp] + NADP+ <=> But-2-enoyl-[acyl-carrier protein] + NADPH + H+ (R04430, EC 1.3.1.10, 1.3.1.-). Catalysed by enoyl-[acyl-carrier protein] reductase I: 113849776, 113864978; mitochondrial enoyl-[acyl-carrier protein] reductase / trans-2-enoyl-CoA reductase: 113854804.
Step 5: Butyryl-[acp] + Malonyl-[acyl-carrier protein] <=> 3-Oxohexanoyl-[acp]. Butyryl-[acp] + Malonyl-[acyl-carrier protein] <=> 3-Oxohexanoyl-[acp] + CO2 + Acyl-carrier protein (R04952, EC 2.3.1.179). Catalysed by 3-oxoacyl-[acyl-carrier-protein] synthase II: 113855062, 113857741, 113872861, 113874892.
Step 6: 3-Oxohexanoyl-[acp] <=> (3R)-3-Hydroxyhexanoyl-[acyl-carrier protein]. (3R)-3-Hydroxyhexanoyl-[acyl-carrier protein] + NADP+ <=> 3-Oxohexanoyl-[acp] + NADPH + H+ (R04953, EC 1.1.1.100). Catalysed by 3-oxoacyl-[acyl-carrier protein] reductase: 113848948, 113855842, 113862884, 113867850, 113869358.
Step 7: (3R)-3-Hydroxyhexanoyl-[acyl-carrier protein] <=> trans-Hex-2-enoyl-[acp]. (3R)-3-Hydroxyhexanoyl-[acyl-carrier protein] <=> trans-Hex-2-enoyl-[acp] + H2O (R04954, EC 4.2.1.59). Catalysed by 3-hydroxyacyl-[acyl-carrier-protein] dehydratase: 113845955, 113857463.
Step 8: trans-Hex-2-enoyl-[acp] <=> Hexanoyl-[acp]. Hexanoyl-[acp] + NAD+ <=> trans-Hex-2-enoyl-[acp] + NADH + H+ (R04955, EC 1.3.1.9). Catalysed by enoyl-[acyl-carrier protein] reductase I: 113849776, 113864978. Alternatively: Hexanoyl-[acp] + NADP+ <=> trans-Hex-2-enoyl-[acp] + NADPH + H+ (R04956, EC 1.3.1.10, 1.3.1.-). Catalysed by enoyl-[acyl-carrier protein] reductase I: 113849776, 113864978; mitochondrial enoyl-[acyl-carrier protein] reductase / trans-2-enoyl-CoA reductase: 113854804.
Step 9: Hexanoyl-[acp] + Malonyl-[acyl-carrier protein] <=> 3-Oxooctanoyl-[acp]. Hexanoyl-[acp] + Malonyl-[acyl-carrier protein] <=> 3-Oxooctanoyl-[acp] + CO2 + Acyl-carrier protein (R04957, EC 2.3.1.179). Catalysed by 3-oxoacyl-[acyl-carrier-protein] synthase II: 113855062, 113857741, 113872861, 113874892.
Step 10: 3-Oxooctanoyl-[acp] <=> (3R)-3-Hydroxyoctanoyl-[acyl-carrier protein]. (3R)-3-Hydroxyoctanoyl-[acyl-carrier protein] + NADP+ <=> 3-Oxooctanoyl-[acp] + NADPH + H+ (R04536, EC 1.1.1.100). Catalysed by 3-oxoacyl-[acyl-carrier protein] reductase: 113848948, 113855842, 113862884, 113867850, 113869358.
Step 11: (3R)-3-Hydroxyoctanoyl-[acyl-carrier protein] <=> trans-Oct-2-enoyl-[acp]. (3R)-3-Hydroxyoctanoyl-[acyl-carrier protein] <=> trans-Oct-2-enoyl-[acp] + H2O (R04537, EC 4.2.1.59). Catalysed by 3-hydroxyacyl-[acyl-carrier-protein] dehydratase: 113845955, 113857463.
Step 12: trans-Oct-2-enoyl-[acp] <=> Octanoyl-[acp]. Octanoyl-[acp] + NAD+ <=> trans-Oct-2-enoyl-[acp] + NADH + H+ (R04958, EC 1.3.1.9). Catalysed by enoyl-[acyl-carrier protein] reductase I: 113849776, 113864978. Alternatively: Octanoyl-[acp] + NADP+ <=> trans-Oct-2-enoyl-[acp] + NADPH + H+ (R04959, EC 1.3.1.10, 1.3.1.-). Catalysed by enoyl-[acyl-carrier protein] reductase I: 113849776, 113864978; mitochondrial enoyl-[acyl-carrier protein] reductase / trans-2-enoyl-CoA reductase: 113854804.
Step 13: Octanoyl-[acp] + Malonyl-[acyl-carrier protein] <=> 3-Oxodecanoyl-[acp]. Octanoyl-[acp] + Malonyl-[acyl-carrier protein] <=> 3-Oxodecanoyl-[acp] + CO2 + Acyl-carrier protein (R04960, EC 2.3.1.179). Catalysed by 3-oxoacyl-[acyl-carrier-protein] synthase II: 113855062, 113857741, 113872861, 113874892.
Step 14: 3-Oxodecanoyl-[acp] <=> (3R)-3-Hydroxydecanoyl-[acyl-carrier protein]. (3R)-3-Hydroxydecanoyl-[acyl-carrier protein] + NADP+ <=> 3-Oxodecanoyl-[acp] + NADPH (R04534, EC 1.1.1.100). Catalysed by 3-oxoacyl-[acyl-carrier protein] reductase: 113848948, 113855842, 113862884, 113867850, 113869358.
Step 15: (3R)-3-Hydroxydecanoyl-[acyl-carrier protein] <=> trans-Dec-2-enoyl-[acp]. (3R)-3-Hydroxydecanoyl-[acyl-carrier protein] <=> trans-Dec-2-enoyl-[acp] + H2O (R04535, EC 4.2.1.59). Catalysed by 3-hydroxyacyl-[acyl-carrier-protein] dehydratase: 113845955, 113857463.
Step 16: trans-Dec-2-enoyl-[acp] <=> Decanoyl-[acp]. Decanoyl-[acp] + NAD+ <=> trans-Dec-2-enoyl-[acp] + NADH + H+ (R04961, EC 1.3.1.9). Catalysed by enoyl-[acyl-carrier protein] reductase I: 113849776, 113864978. Alternatively: Decanoyl-[acp] + NADP+ <=> trans-Dec-2-enoyl-[acp] + NADPH + H+ (R04962, EC 1.3.1.10, 1.3.1.-). Catalysed by enoyl-[acyl-carrier protein] reductase I: 113849776, 113864978; mitochondrial enoyl-[acyl-carrier protein] reductase / trans-2-enoyl-CoA reductase: 113854804.
Step 17: Decanoyl-[acp] + Malonyl-[acyl-carrier protein] <=> 3-Oxododecanoyl-[acp]. Decanoyl-[acp] + Malonyl-[acyl-carrier protein] <=> 3-Oxododecanoyl-[acp] + CO2 + Acyl-carrier protein (R04963, EC 2.3.1.179). Catalysed by 3-oxoacyl-[acyl-carrier-protein] synthase II: 113855062, 113857741, 113872861, 113874892.
Step 18: 3-Oxododecanoyl-[acp] <=> (3R)-3-Hydroxydodecanoyl-[acyl-carrier protein]. (3R)-3-Hydroxydodecanoyl-[acyl-carrier protein] + NADP+ <=> 3-Oxododecanoyl-[acp] + NADPH + H+ (R04964, EC 1.1.1.100). Catalysed by 3-oxoacyl-[acyl-carrier protein] reductase: 113848948, 113855842, 113862884, 113867850, 113869358.
Step 19: (3R)-3-Hydroxydodecanoyl-[acyl-carrier protein] <=> trans-Dodec-2-enoyl-[acp]. (3R)-3-Hydroxydodecanoyl-[acyl-carrier protein] <=> trans-Dodec-2-enoyl-[acp] + H2O (R04965, EC 4.2.1.59). Catalysed by 3-hydroxyacyl-[acyl-carrier-protein] dehydratase: 113845955, 113857463.
Step 20: trans-Dodec-2-enoyl-[acp] <=> Dodecanoyl-[acyl-carrier protein]. Dodecanoyl-[acyl-carrier protein] + NAD+ <=> trans-Dodec-2-enoyl-[acp] + NADH + H+ (R04724, EC 1.3.1.9). Catalysed by enoyl-[acyl-carrier protein] reductase I: 113849776, 113864978. Alternatively: Dodecanoyl-[acyl-carrier protein] + NADP+ <=> trans-Dodec-2-enoyl-[acp] + NADPH + H+ (R04725, EC 1.3.1.10, 1.3.1.-). Catalysed by enoyl-[acyl-carrier protein] reductase I: 113849776, 113864978; mitochondrial enoyl-[acyl-carrier protein] reductase / trans-2-enoyl-CoA reductase: 113854804.
Step 21: Dodecanoyl-[acyl-carrier protein] + Malonyl-[acyl-carrier protein] <=> 3-Oxotetradecanoyl-[acp]. Dodecanoyl-[acyl-carrier protein] + Malonyl-[acyl-carrier protein] <=> 3-Oxotetradecanoyl-[acp] + CO2 + Acyl-carrier protein (R04726, EC 2.3.1.179). Catalysed by 3-oxoacyl-[acyl-carrier-protein] synthase II: 113855062, 113857741, 113872861, 113874892.
Step 22: 3-Oxotetradecanoyl-[acp] <=> (3R)-3-Hydroxytetradecanoyl-[acyl-carrier protein]. (3R)-3-Hydroxytetradecanoyl-[acyl-carrier protein] + NADP+ <=> 3-Oxotetradecanoyl-[acp] + NADPH + H+ (R04566, EC 1.1.1.100). Catalysed by 3-oxoacyl-[acyl-carrier protein] reductase: 113848948, 113855842, 113862884, 113867850, 113869358.
Step 23: (3R)-3-Hydroxytetradecanoyl-[acyl-carrier protein] <=> trans-Tetradec-2-enoyl-[acp]. (3R)-3-Hydroxytetradecanoyl-[acyl-carrier protein] <=> trans-Tetradec-2-enoyl-[acp] + H2O (R04568, EC 4.2.1.59). Catalysed by 3-hydroxyacyl-[acyl-carrier-protein] dehydratase: 113845955, 113857463.
Step 24: trans-Tetradec-2-enoyl-[acp] <=> Tetradecanoyl-[acp]. Tetradecanoyl-[acp] + NAD+ <=> trans-Tetradec-2-enoyl-[acp] + NADH + H+ (R04966, EC 1.3.1.9). Catalysed by enoyl-[acyl-carrier protein] reductase I: 113849776, 113864978. Alternatively: Tetradecanoyl-[acp] + NADP+ <=> trans-Tetradec-2-enoyl-[acp] + NADPH + H+ (R04967, EC 1.3.1.10, 1.3.1.-). Catalysed by enoyl-[acyl-carrier protein] reductase I: 113849776, 113864978; mitochondrial enoyl-[acyl-carrier protein] reductase / trans-2-enoyl-CoA reductase: 113854804.
Step 25: Tetradecanoyl-[acp] + Malonyl-[acyl-carrier protein] <=> 3-Oxohexadecanoyl-[acp]. Tetradecanoyl-[acp] + Malonyl-[acyl-carrier protein] <=> 3-Oxohexadecanoyl-[acp] + CO2 + Acyl-carrier protein (R04968, EC 2.3.1.179). Catalysed by 3-oxoacyl-[acyl-carrier-protein] synthase II: 113855062, 113857741, 113872861, 113874892.
Step 26: 3-Oxohexadecanoyl-[acp] <=> (3R)-3-Hydroxypalmitoyl-[acyl-carrier protein]. (3R)-3-Hydroxypalmitoyl-[acyl-carrier protein] + NADP+ <=> 3-Oxohexadecanoyl-[acp] + NADPH + H+ (R04543, EC 1.1.1.100). Catalysed by 3-oxoacyl-[acyl-carrier protein] reductase: 113848948, 113855842, 113862884, 113867850, 113869358.
Step 27: (3R)-3-Hydroxypalmitoyl-[acyl-carrier protein] <=> trans-Hexadec-2-enoyl-[acp]. (3R)-3-Hydroxypalmitoyl-[acyl-carrier protein] <=> trans-Hexadec-2-enoyl-[acp] + H2O (R04544, EC 4.2.1.59). Catalysed by 3-hydroxyacyl-[acyl-carrier-protein] dehydratase: 113845955, 113857463.
Step 28: trans-Hexadec-2-enoyl-[acp] <=> Hexadecanoyl-[acp]. Hexadecanoyl-[acp] + NAD+ <=> trans-Hexadec-2-enoyl-[acp] + NADH + H+ (R04969, EC 1.3.1.9). Catalysed by enoyl-[acyl-carrier protein] reductase I: 113849776, 113864978. Alternatively: Hexadecanoyl-[acp] + NADP+ <=> trans-Hexadec-2-enoyl-[acp] + NADPH + H+ (R04970, EC 1.3.1.10, 1.3.1.-). Catalysed by enoyl-[acyl-carrier protein] reductase I: 113849776, 113864978; mitochondrial enoyl-[acyl-carrier protein] reductase / trans-2-enoyl-CoA reductase: 113854804.

beta-Oxidation (module M00087, complete in this genome):
Step 1: Palmitoyl-CoA <=> trans-Hexadec-2-enoyl-CoA. Palmitoyl-CoA + FAD <=> trans-Hexadec-2-enoyl-CoA + FADH2 (R01279, EC 1.3.3.6, 1.3.8.7). Catalysed by acyl-CoA oxidase: 113849367, 113849475, 113854891, 113858038, 113861818, 113868925, 113872280; acyl-CoA dehydrogenase: 113853149.
Step 2: trans-Hexadec-2-enoyl-CoA <=> (S)-3-Hydroxyhexadecanoyl-CoA. (S)-3-Hydroxyhexadecanoyl-CoA <=> trans-Hexadec-2-enoyl-CoA + H2O (R04738, EC 4.2.1.17). Catalysed by enoyl-CoA hydratase: 113848498; enoyl-CoA hydratase/3-hydroxyacyl-CoA dehydrogenase: 113846185, 113867124.
Step 3: (S)-3-Hydroxyhexadecanoyl-CoA <=> 3-Oxopalmitoyl-CoA. (S)-3-Hydroxyhexadecanoyl-CoA + NAD+ <=> 3-Oxopalmitoyl-CoA + NADH + H+ (R04737, EC 1.1.1.211, 1.1.1.35). Catalysed by enoyl-CoA hydratase/3-hydroxyacyl-CoA dehydrogenase: 113846185, 113867124.
Step 4: 3-Oxopalmitoyl-CoA <=> Tetradecanoyl-CoA + Acetyl-CoA. Tetradecanoyl-CoA + Acetyl-CoA <=> CoA + 3-Oxopalmitoyl-CoA (R03991, EC 2.3.1.16). Catalysed by acetyl-CoA acyltransferase 1: 113849680, 113871050.
Step 5: Tetradecanoyl-CoA <=> trans-Tetradec-2-enoyl-CoA. Tetradecanoyl-CoA + FAD <=> trans-Tetradec-2-enoyl-CoA + FADH2 (R03990, EC 1.3.3.6, 1.3.8.7). Catalysed by acyl-CoA oxidase: 113849367, 113849475, 113854891, 113858038, 113861818, 113868925, 113872280; acyl-CoA dehydrogenase: 113853149.
Step 6: trans-Tetradec-2-enoyl-CoA <=> (S)-3-Hydroxytetradecanoyl-CoA. (S)-3-Hydroxytetradecanoyl-CoA <=> trans-Tetradec-2-enoyl-CoA + H2O (R04740, EC 4.2.1.17). Catalysed by enoyl-CoA hydratase: 113848498; enoyl-CoA hydratase/3-hydroxyacyl-CoA dehydrogenase: 113846185, 113867124.
Step 7: (S)-3-Hydroxytetradecanoyl-CoA <=> 3-Oxotetradecanoyl-CoA. (S)-3-Hydroxytetradecanoyl-CoA + NAD+ <=> 3-Oxotetradecanoyl-CoA + NADH (R04739, EC 1.1.1.211, 1.1.1.35). Catalysed by enoyl-CoA hydratase/3-hydroxyacyl-CoA dehydrogenase: 113846185, 113867124.
Step 8: 3-Oxotetradecanoyl-CoA <=> Lauroyl-CoA + Acetyl-CoA. Lauroyl-CoA + Acetyl-CoA <=> CoA + 3-Oxotetradecanoyl-CoA (R03858, EC 2.3.1.16). Catalysed by acetyl-CoA acyltransferase 1: 113849680, 113871050.
Step 9: Lauroyl-CoA <=> 2-trans-Dodecenoyl-CoA. Lauroyl-CoA + FAD <=> 2-trans-Dodecenoyl-CoA + FADH2 (R03857, EC 1.3.3.6, 1.3.8.7). Catalysed by acyl-CoA oxidase: 113849367, 113849475, 113854891, 113858038, 113861818, 113868925, 113872280; acyl-CoA dehydrogenase: 113853149.
Step 10: 2-trans-Dodecenoyl-CoA <=> (S)-3-Hydroxydodecanoyl-CoA. (S)-3-Hydroxydodecanoyl-CoA <=> 2-trans-Dodecenoyl-CoA + H2O (R04170, EC 4.2.1.17). Catalysed by enoyl-CoA hydratase: 113848498; enoyl-CoA hydratase/3-hydroxyacyl-CoA dehydrogenase: 113846185, 113867124.
Step 11: (S)-3-Hydroxydodecanoyl-CoA <=> 3-Oxododecanoyl-CoA. (S)-3-Hydroxydodecanoyl-CoA + NAD+ <=> 3-Oxododecanoyl-CoA + NADH + H+ (R04741, EC 1.1.1.211, 1.1.1.35). Catalysed by enoyl-CoA hydratase/3-hydroxyacyl-CoA dehydrogenase: 113846185, 113867124.
Step 12: 3-Oxododecanoyl-CoA <=> Decanoyl-CoA + Acetyl-CoA. Decanoyl-CoA + Acetyl-CoA <=> CoA + 3-Oxododecanoyl-CoA (R04742, EC 2.3.1.16). Catalysed by acetyl-CoA acyltransferase 1: 113849680, 113871050.
Step 13: Decanoyl-CoA <=> trans-Dec-2-enoyl-CoA. Decanoyl-CoA + FAD <=> trans-Dec-2-enoyl-CoA + FADH2 (R04754, EC 1.3.3.6, 1.3.8.7). Catalysed by acyl-CoA oxidase: 113849367, 113849475, 113854891, 113858038, 113861818, 113868925, 113872280; acyl-CoA dehydrogenase: 113853149.
Step 14: trans-Dec-2-enoyl-CoA <=> (S)-Hydroxydecanoyl-CoA. (S)-Hydroxydecanoyl-CoA <=> trans-Dec-2-enoyl-CoA + H2O (R04744, EC 4.2.1.17). Catalysed by enoyl-CoA hydratase: 113848498; enoyl-CoA hydratase/3-hydroxyacyl-CoA dehydrogenase: 113846185, 113867124.
Step 15: (S)-Hydroxydecanoyl-CoA <=> 3-Oxodecanoyl-CoA. (S)-Hydroxydecanoyl-CoA + NAD+ <=> 3-Oxodecanoyl-CoA + NADH + H+ (R04743, EC 1.1.1.211, 1.1.1.35). Catalysed by enoyl-CoA hydratase/3-hydroxyacyl-CoA dehydrogenase: 113846185, 113867124.
Step 16: 3-Oxodecanoyl-CoA <=> Octanoyl-CoA + Acetyl-CoA. Octanoyl-CoA + Acetyl-CoA <=> CoA + 3-Oxodecanoyl-CoA (R03778, EC 2.3.1.16). Catalysed by acetyl-CoA acyltransferase 1: 113849680, 113871050.
Step 17: Octanoyl-CoA <=> trans-Oct-2-enoyl-CoA. Octanoyl-CoA + FAD <=> trans-Oct-2-enoyl-CoA + FADH2 (R03777, EC 1.3.3.6, 1.3.8.7). Catalysed by acyl-CoA oxidase: 113849367, 113849475, 113854891, 113858038, 113861818, 113868925, 113872280; acyl-CoA dehydrogenase: 113853149.
Step 18: trans-Oct-2-enoyl-CoA <=> (S)-3-Hydroxyoctanoyl-CoA. (S)-3-Hydroxyoctanoyl-CoA <=> trans-Oct-2-enoyl-CoA + H2O (R04746, EC 4.2.1.17). Catalysed by enoyl-CoA hydratase: 113848498; enoyl-CoA hydratase/3-hydroxyacyl-CoA dehydrogenase: 113846185, 113867124.
Step 19: (S)-3-Hydroxyoctanoyl-CoA <=> 3-Oxooctanoyl-CoA. (S)-3-Hydroxyoctanoyl-CoA + NAD+ <=> 3-Oxooctanoyl-CoA + NADH + H+ (R04745, EC 1.1.1.211, 1.1.1.35). Catalysed by enoyl-CoA hydratase/3-hydroxyacyl-CoA dehydrogenase: 113846185, 113867124.
Step 20: 3-Oxooctanoyl-CoA <=> Hexanoyl-CoA + Acetyl-CoA. Hexanoyl-CoA + Acetyl-CoA <=> CoA + 3-Oxooctanoyl-CoA (R04747, EC 2.3.1.16). Catalysed by acetyl-CoA acyltransferase 1: 113849680, 113871050.
Step 21: Hexanoyl-CoA <=> trans-Hex-2-enoyl-CoA. Hexanoyl-CoA + FAD <=> trans-Hex-2-enoyl-CoA + FADH2 (R04751, EC 1.3.3.6, 1.3.8.7). Catalysed by acyl-CoA oxidase: 113849367, 113849475, 113854891, 113858038, 113861818, 113868925, 113872280; acyl-CoA dehydrogenase: 113853149.
Step 22: trans-Hex-2-enoyl-CoA <=> (S)-Hydroxyhexanoyl-CoA. (S)-Hydroxyhexanoyl-CoA <=> trans-Hex-2-enoyl-CoA + H2O (R04749, EC 4.2.1.17). Catalysed by enoyl-CoA hydratase: 113848498; enoyl-CoA hydratase/3-hydroxyacyl-CoA dehydrogenase: 113846185, 113867124.
Step 23: (S)-Hydroxyhexanoyl-CoA <=> 3-Oxohexanoyl-CoA. (S)-Hydroxyhexanoyl-CoA + NAD+ <=> 3-Oxohexanoyl-CoA + NADH + H+ (R04748, EC 1.1.1.211, 1.1.1.35). Catalysed by enoyl-CoA hydratase/3-hydroxyacyl-CoA dehydrogenase: 113846185, 113867124.
Step 24: 3-Oxohexanoyl-CoA <=> Butanoyl-CoA + Acetyl-CoA. Acetyl-CoA + Butanoyl-CoA <=> CoA + 3-Oxohexanoyl-CoA (R01177, EC 2.3.1.16, 2.3.1.9). Catalysed by acetyl-CoA C-acetyltransferase: 113845984, 113874982; acetyl-CoA acyltransferase 1: 113849680, 113871050.
Step 25: Butanoyl-CoA <=> Crotonoyl-CoA. Butanoyl-CoA + FAD <=> FADH2 + Crotonoyl-CoA (R01175, EC 1.3.3.6, 1.3.8.7). Catalysed by acyl-CoA oxidase: 113849367, 113849475, 113854891, 113858038, 113861818, 113868925, 113872280; acyl-CoA dehydrogenase: 113853149.
Step 26: Crotonoyl-CoA <=> (S)-3-Hydroxybutanoyl-CoA. (S)-3-Hydroxybutanoyl-CoA <=> Crotonoyl-CoA + H2O (R03026, EC 4.2.1.17). Catalysed by enoyl-CoA hydratase: 113848498; enoyl-CoA hydratase/3-hydroxyacyl-CoA dehydrogenase: 113846185, 113867124.
Step 27: (S)-3-Hydroxybutanoyl-CoA <=> Acetoacetyl-CoA. (S)-3-Hydroxybutanoyl-CoA + NAD+ <=> Acetoacetyl-CoA + NADH + H+ (R01975, EC 1.1.1.35). Catalysed by enoyl-CoA hydratase/3-hydroxyacyl-CoA dehydrogenase: 113846185, 113867124.
Step 28: Acetoacetyl-CoA <=> Acetyl-CoA. 2 Acetyl-CoA <=> CoA + Acetoacetyl-CoA (R00238, EC 2.3.1.16, 2.3.1.9). Catalysed by acetyl-CoA C-acetyltransferase: 113845984, 113874982; acetyl-CoA acyltransferase 1: 113849680, 113871050.

Phytosterol biosynthesis, squalene 2,3-epoxide => campesterol/sitosterol (module M00917, complete in this genome):
Step 1: (S)-2,3-Epoxysqualene <=> Cycloartenol (R03200, EC 5.4.99.8). Catalysed by cycloartenol synthase: 113850931, 113867122, 113867123.
Step 2: Cycloartenol <=> 24-Methylidenecycloartanol. Cycloartenol + S-Adenosyl-L-methionine <=> 24-Methylidenecycloartanol + S-Adenosyl-L-homocysteine (R07481, EC 2.1.1.41). Catalysed by sterol 24-C-methyltransferase: 113854972, 113865316.
Step 3: 24-Methylidenecycloartanol <=> 3beta-Hydroxy-4beta,14alpha-dimethyl-9beta,19-cyclo-5alpha-ergost-24(24(1))-en-4alpha-carboxylate. 24-Methylidenecycloartanol + 6 Ferrocytochrome b5 + 3 Oxygen + 6 H+ <=> 3beta-Hydroxy-4beta,14alpha-dimethyl-9beta,19-cyclo-5alpha-ergost-24(24(1))-en-4alpha-carboxylate + 6 Ferricytochrome b5 + 4 H2O (R12377, EC 1.14.18.10). Catalysed by plant 4,4-dimethylsterol C-4alpha-methyl-monooxygenase: 113850460, 113852978.
Step 4: 3beta-Hydroxy-4beta,14alpha-dimethyl-9beta,19-cyclo-5alpha-ergost-24(24(1))-en-4alpha-carboxylate <=> Cycloeucalenone. 3beta-Hydroxy-4beta,14alpha-dimethyl-9beta,19-cyclo-5alpha-ergost-24(24(1))-en-4alpha-carboxylate + NAD+ <=> Cycloeucalenone + NADH + CO2 + H+ (R12371, EC 1.1.1.418). Catalysed by plant 3beta-hydroxysteroid-4alpha-carboxylate 3-dehydrogenase: 113864705, 113865991.
Step 5: Cycloeucalenone <=> Cycloeucalenol. Reaction R12399. No gene is listed for this step.
Step 6: Cycloeucalenol <=> Obtusifoliol (R03775, EC 5.5.1.9). Catalysed by cycloeucalenol cycloisomerase: 113852402.
Step 7: Obtusifoliol <=> 4alpha-Methyl-5alpha-ergosta-8,14,24(28)-trien-3beta-ol. Obtusifoliol + 3 [Reduced NADPH---hemoprotein reductase] + 3 Oxygen <=> 4alpha-Methyl-5alpha-ergosta-8,14,24(28)-trien-3beta-ol + Formate + 3 [Oxidized NADPH---hemoprotein reductase] + 4 H2O (R05731, EC 1.14.14.154). Catalysed by sterol 14alpha-demethylase: 113849840.
Step 8: 4alpha-Methyl-5alpha-ergosta-8,14,24(28)-trien-3beta-ol <=> 4alpha-Methylfecosterol. 4alpha-Methyl-5alpha-ergosta-8,14,24(28)-trien-3beta-ol + NADPH + H+ <=> 4alpha-Methylfecosterol + NADP+ (R07483, EC 1.3.1.70). Catalysed by Delta14-sterol reductase: 113872806.
Step 9: 4alpha-Methylfecosterol <=> 24-Methylenelophenol (R07484, EC 5.3.3.5). Catalysed by cholestenol Delta-isomerase: 113867878.
Step 10: 24-Methylenelophenol <=> 24-Ethylidenelophenol. S-Adenosyl-L-methionine + 24-Methylenelophenol <=> S-Adenosyl-L-homocysteine + 24-Ethylidenelophenol (R05776, EC 2.1.1.143). Catalysed by 24-methylenesterol C-methyltransferase: 113848121, 113864936.
Step 11: 24-Ethylidenelophenol <=> 4alpha-Carboxy-stigmasta-7,24(24(1))-dien-3beta-ol. 24-Ethylidenelophenol + 6 Ferrocytochrome b5 + 3 Oxygen + 6 H+ <=> 4alpha-Carboxy-stigmasta-7,24(24(1))-dien-3beta-ol + 6 Ferricytochrome b5 + 4 H2O (R12379, EC 1.14.18.11). Catalysed by plant 4alpha-monomethylsterol monooxygenase: 113868623, 113868923.
Step 12: 4alpha-Carboxy-stigmasta-7,24(24(1))-dien-3beta-ol <=> Avenastenone. 4alpha-Carboxy-stigmasta-7,24(24(1))-dien-3beta-ol + NAD+ <=> Avenastenone + NADH + CO2 + H+ (R12376, EC 1.1.1.418). Catalysed by plant 3beta-hydroxysteroid-4alpha-carboxylate 3-dehydrogenase: 113864705, 113865991.
Step 13: Avenastenone <=> Delta7-Avenasterol. Reaction R12401. No gene is listed for this step.
Step 14: Delta7-Avenasterol <=> 5-Dehydroavenasterol. Delta7-Avenasterol + 2 Ferrocytochrome b5 + Oxygen + 2 H+ <=> 5-Dehydroavenasterol + 2 Ferricytochrome b5 + 2 H2O (R07486, EC 1.14.19.20). Catalysed by Delta7-sterol 5-desaturase: 113867234.
Step 15: 5-Dehydroavenasterol <=> Isofucosterol (R07487, EC 1.3.1.21). Catalysed by 7-dehydrocholesterol reductase: 113857075.
Step 16: Isofucosterol <=> beta-Sitosterol. Isofucosterol + NADPH + H+ <=> beta-Sitosterol + NADP+ (R07488, EC 1.3.1.-). Catalysed by Delta24-sterol reductase: 113864900.
Step 17: From the product of step 9: 24-Methylenelophenol <=> 3beta-Hydroxyergosta-7,24(24(1))-dien-4alpha-carboxylate. 24-Methylenelophenol + 6 Ferrocytochrome b5 + 3 Oxygen + 6 H+ <=> 3beta-Hydroxyergosta-7,24(24(1))-dien-4alpha-carboxylate + 6 Ferricytochrome b5 + 4 H2O (R12378, EC 1.14.18.11). Catalysed by plant 4alpha-monomethylsterol monooxygenase: 113868623, 113868923.
Step 18: 3beta-Hydroxyergosta-7,24(24(1))-dien-4alpha-carboxylate <=> Episterone. 3beta-Hydroxyergosta-7,24(24(1))-dien-4alpha-carboxylate + NAD+ <=> Episterone + NADH + CO2 + H+ (R12375, EC 1.1.1.418). Catalysed by plant 3beta-hydroxysteroid-4alpha-carboxylate 3-dehydrogenase: 113864705, 113865991.
Step 19: Episterone <=> Episterol. Reaction R12400. No gene is listed for this step.
Step 20: Episterol <=> 5-Dehydroepisterol. Episterol + 2 Ferrocytochrome b5 + Oxygen + 2 H+ <=> 5-Dehydroepisterol + 2 Ferricytochrome b5 + 2 H2O (R07491, EC 1.14.19.20). Catalysed by Delta7-sterol 5-desaturase: 113867234.
Step 21: 5-Dehydroepisterol <=> 24-Methylenecholesterol (R07492, EC 1.3.1.21). Catalysed by 7-dehydrocholesterol reductase: 113857075.
Step 22: 24-Methylenecholesterol <=> Campesterol. 24-Methylenecholesterol + NADPH + H+ <=> Campesterol + NADP+ (R07493, EC 1.3.1.-). Catalysed by Delta24-sterol reductase: 113864900.

Jasmonic acid biosynthesis (module M00113, complete in this genome):
Step 1: (9Z,12Z,15Z)-Octadecatrienoic acid <=> 13(S)-HPOT. (9Z,12Z,15Z)-Octadecatrienoic acid + Oxygen <=> 13(S)-HPOT (R07869, EC 1.13.11.12). Catalysed by lipoxygenase: 113850668, 113851622, 113852072, 113854097, 113857120, 113857676, 113858069, 113863670, 113864504, 113864832.
Step 2: 13(S)-HPOT <=> (9Z,15Z)-(13S)-12,13-Epoxyoctadeca-9,11,15-trienoic acid. 13(S)-HPOT <=> (9Z,15Z)-(13S)-12,13-Epoxyoctadeca-9,11,15-trienoic acid + H2O (R07863, EC 4.2.1.92). Catalysed by hydroperoxide dehydratase: 113846815, 113865137, 113865813, 113869516.
Step 3: (9Z,15Z)-(13S)-12,13-Epoxyoctadeca-9,11,15-trienoic acid <=> (9S,13S,15Z)-12-Oxophyto-10,15-dienoate (R03402, EC 5.3.99.6). Catalysed by allene oxide cyclase: 113862936, 113867663, 113868950.
Step 4: (9S,13S,15Z)-12-Oxophyto-10,15-dienoate <=> (9S,13S,15Z)-12-Oxo-10,11-dihydrophyto-15-enoate. (9S,13S,15Z)-12-Oxo-10,11-dihydrophyto-15-enoate + NADP+ <=> (9S,13S,15Z)-12-Oxophyto-10,15-dienoate + NADPH + H+ (R03401, EC 1.3.1.42). Catalysed by 12-oxophytodienoic acid reductase: 113846191, 113846802, 113864959, 113864997, 113868768.
Step 5: (9S,13S,15Z)-12-Oxo-10,11-dihydrophyto-15-enoate <=> OPC8-CoA. ATP + (9S,13S,15Z)-12-Oxo-10,11-dihydrophyto-15-enoate + CoA <=> AMP + Diphosphate + OPC8-CoA (R07887, EC 6.2.1.-). Catalysed by OPC-8:0 CoA ligase 1: 113846581, 113872276.
Step 6: OPC8-CoA <=> trans-2-Enoyl-OPC8-CoA. OPC8-CoA + FAD <=> trans-2-Enoyl-OPC8-CoA + FADH2 (R07888, EC 1.3.3.6). Catalysed by acyl-CoA oxidase: 113849367, 113849475, 113854891, 113858038, 113861818, 113868925, 113872280.
Step 7: trans-2-Enoyl-OPC8-CoA => 3-Oxo-OPC8-CoA. 3-Hydroxy-OPC8-CoA <=> trans-2-Enoyl-OPC8-CoA + H2O (R07889, EC 4.2.1.17). Catalysed by enoyl-CoA hydratase/3-hydroxyacyl-CoA dehydrogenase: 113846185, 113867124. Alternatively: 3-Hydroxy-OPC8-CoA + NAD+ <=> 3-Oxo-OPC8-CoA + NADH + H+ (R07890, EC 1.1.1.211, 1.1.1.35). Catalysed by enoyl-CoA hydratase/3-hydroxyacyl-CoA dehydrogenase: 113846185, 113867124.
Step 8: 3-Oxo-OPC8-CoA <=> OPC6-CoA. OPC6-CoA + Acetyl-CoA <=> CoA + 3-Oxo-OPC8-CoA (R07891, EC 2.3.1.16). Catalysed by acetyl-CoA acyltransferase 1: 113849680, 113871050.
Step 9: OPC6-CoA <=> trans-2-Enoyl-OPC6-CoA. OPC6-CoA + FAD <=> trans-2-Enoyl-OPC6-CoA + FADH2 (R07892, EC 1.3.3.6). Catalysed by acyl-CoA oxidase: 113849367, 113849475, 113854891, 113858038, 113861818, 113868925, 113872280.
Step 10: trans-2-Enoyl-OPC6-CoA => 3-Oxo-OPC6-CoA. 3-Hydroxy-OPC6-CoA <=> trans-2-Enoyl-OPC6-CoA + H2O (R07893, EC 4.2.1.17). Catalysed by enoyl-CoA hydratase/3-hydroxyacyl-CoA dehydrogenase: 113846185, 113867124. Alternatively: 3-Hydroxy-OPC6-CoA + NAD+ <=> 3-Oxo-OPC6-CoA + NADH + H+ (R07894, EC 1.1.1.211, 1.1.1.35). Catalysed by enoyl-CoA hydratase/3-hydroxyacyl-CoA dehydrogenase: 113846185, 113867124.
Step 11: 3-Oxo-OPC6-CoA <=> OPC4-CoA. OPC4-CoA + Acetyl-CoA <=> CoA + 3-Oxo-OPC6-CoA (R07895, EC 2.3.1.16). Catalysed by acetyl-CoA acyltransferase 1: 113849680, 113871050.
Step 12: OPC4-CoA <=> trans-2-Enoyl-OPC4-CoA. OPC4-CoA + FAD <=> trans-2-Enoyl-OPC4-CoA + FADH2 (R07896, EC 1.3.3.6). Catalysed by acyl-CoA oxidase: 113849367, 113849475, 113854891, 113858038, 113861818, 113868925, 113872280.
Step 13: trans-2-Enoyl-OPC4-CoA => 3-Oxo-OPC4-CoA. 3-Hydroxy-OPC4-CoA <=> trans-2-Enoyl-OPC4-CoA + H2O (R07897, EC 4.2.1.17). Catalysed by enoyl-CoA hydratase/3-hydroxyacyl-CoA dehydrogenase: 113846185, 113867124. Alternatively: 3-Hydroxy-OPC4-CoA + NAD+ <=> 3-Oxo-OPC4-CoA + NADH + H+ (R07898, EC 1.1.1.211, 1.1.1.35). Catalysed by enoyl-CoA hydratase/3-hydroxyacyl-CoA dehydrogenase: 113846185, 113867124.
Step 14: 3-Oxo-OPC4-CoA <=> (+)-7-Isojasmonic acid CoA. (+)-7-Isojasmonic acid CoA + Acetyl-CoA <=> CoA + 3-Oxo-OPC4-CoA (R07899, EC 2.3.1.16). Catalysed by acetyl-CoA acyltransferase 1: 113849680, 113871050.
Step 15: (+)-7-Isojasmonic acid CoA <=> (+)-7-Isojasmonic acid. Reaction R07902. No gene is listed for this step.

N-glycan precursor biosynthesis (module M00055, complete in this genome):
Step 1: Dolichyl phosphate <=> N-Acetyl-D-glucosaminyldiphosphodolichol. UDP-N-acetyl-alpha-D-glucosamine + Dolichyl phosphate <=> UMP + N-Acetyl-D-glucosaminyldiphosphodolichol (R05969, EC 2.7.8.15). Catalysed by UDP-N-acetylglucosamine--dolichyl-phosphate N-acetylglucosaminephosphotransferase: 113872907.
Step 2: N-Acetyl-D-glucosaminyldiphosphodolichol <=> N,N'-Chitobiosyldiphosphodolichol. UDP-N-acetyl-D-glucosamine + N-Acetyl-D-glucosaminyldiphosphodolichol <=> UDP + N,N'-Chitobiosyldiphosphodolichol (R05970, EC 2.4.1.141). Catalysed by beta-1,4-N-acetylglucosaminyltransferase: 113849816, 113852730; beta-1,4-N-acetylglucosaminyltransferase: 113854985.
Step 3: N,N'-Chitobiosyldiphosphodolichol <=> (GlcNAc)2 (Man)1 (PP-Dol)1. GDP-D-mannose + N,N'-Chitobiosyldiphosphodolichol <=> GDP + G00003 (R05972, EC 2.4.1.142). Catalysed by beta-1,4-mannosyltransferase: 113853853.
Step 4: (GlcNAc)2 (Man)1 (PP-Dol)1 <=> (GlcNAc)2 (Man)2 (PP-Dol)1. GDP-D-mannose + G00003 <=> GDP + G00004 (R05973, EC 2.4.1.132). Catalysed by alpha-1,3/alpha-1,6-mannosyltransferase: 113856153.
Step 5: (GlcNAc)2 (Man)2 (PP-Dol)1 <=> (GlcNAc)2 (Man)3 (PP-Dol)1. GDP-D-mannose + G00004 <=> GDP + G00005 (R06238, EC 2.4.1.257). Catalysed by alpha-1,3/alpha-1,6-mannosyltransferase: 113856153.
Step 6: (GlcNAc)2 (Man)3 (PP-Dol)1 <=> (GlcNAc)2 (Man)4 (PP-Dol)1. G00005 + GDP-D-mannose <=> G10526 + GDP (R06127, EC 2.4.1.131). Catalysed by alpha-1,2-mannosyltransferase: 113849387.
Step 7: (GlcNAc)2 (Man)4 (PP-Dol)1 <=> (GlcNAc)2 (Man)5 (PP-Dol)1. G10526 + GDP-D-mannose <=> G00006 + GDP (R06128, EC 2.4.1.131). Catalysed by alpha-1,2-mannosyltransferase: 113849387.
Step 8: (GlcNAc)2 (Man)5 (PP-Dol)1 <=> (GlcNAc)2 (Man)6 (PP-Dol)1. Dolichyl phosphate D-mannose + G00006 <=> Dolichyl phosphate + G10595 (R06258, EC 2.4.1.258). Catalysed by alpha-1,3-mannosyltransferase: 113862765.
Step 9: (GlcNAc)2 (Man)6 (PP-Dol)1 <=> (GlcNAc)2 (Man)7 (PP-Dol)1. Dolichyl phosphate D-mannose + G10595 <=> Dolichyl phosphate + G10596 (R06259, EC 2.4.1.259). Catalysed by alpha-1,2-mannosyltransferase: 113856060.
Step 10: (GlcNAc)2 (Man)7 (PP-Dol)1 <=> (GlcNAc)2 (Man)8 (PP-Dol)1. Dolichyl phosphate D-mannose + G10596 <=> Dolichyl phosphate + G10597 (R06260, EC 2.4.1.260). Catalysed by alpha-1,6-mannosyltransferase: 113849359.
Step 11: (GlcNAc)2 (Man)8 (PP-Dol)1 <=> (GlcNAc)2 (Man)9 (PP-Dol)1. Dolichyl phosphate D-mannose + G10597 <=> Dolichyl phosphate + G00007 (R06261, EC 2.4.1.261). Catalysed by alpha-1,2-mannosyltransferase: 113856060.
Step 12: From the substrate of step 1: Dolichyl phosphate <=> Dolichyl beta-D-glucosyl phosphate. UDP-glucose + Dolichyl phosphate <=> UDP + Dolichyl beta-D-glucosyl phosphate (R01005, EC 2.4.1.117). Catalysed by dolichyl-phosphate beta-glucosyltransferase: 113862032.
